Anaplerotic Reactions in an organism or community that the file does not name
Subsystem of P1_C12 (Mvgnu/glyclact), a genome-scale metabolic model of an organism or community that the file does not name. It holds 8 reactions and 10 genes.
The model file names no subsystems; reactions are grouped by the subsystem or pathway that their identifiers have in BiGG, VMH, KEGG or MetaCyc, so a group may be only a fragment of its pathway.

reaction | equation | compartment | EC | gene rule | PMID
ICL: Isocitrate lyase | Isocitrate -> Glyoxylate + Succinate | cytosol | 4.1.3.1 | FDLLJNEI_04327 | -
MALS: Malate synthase | Acetyl-CoA + Glyoxylate + H2O -> CoA + H+ + L-Malate | cytosol | 2.3.3.9 | FDLLJNEI_04326 | -
ME1: Malic enzyme (NAD) | L-Malate + NAD+ -> CO2 + NADH + Pyruvate | cytosol | 1.1.1.38, 1.1.1.39 | FDLLJNEI_01015 | -
ME2: Malic enzyme (NADP) | L-Malate + NADP+ -> CO2 + NADPH + Pyruvate | cytosol | 1.1.1.40 | FDLLJNEI_03978 | -
PPA: Inorganic diphosphatase | H2O + Diphosphate -> H+ + 2 Phosphate | cytosol | 3.6.1.1 | FDLLJNEI_01088 or FDLLJNEI_03690 or FDLLJNEI_03946 or FDLLJNEI_04119 | -
PPA2: Inorganic triphosphatase | H2O + Inorganic triphosphate -> H+ + Phosphate + Diphosphate | cytosol | 3.6.1.25 | FDLLJNEI_03946 or FDLLJNEI_04119 | -
PPC: Phosphoenolpyruvate carboxylase | CO2 + H2O + Phosphoenolpyruvate -> H+ + Oxaloacetate + Phosphate | cytosol | 4.1.1.31 | FDLLJNEI_04310 | -
PPCK: Phosphoenolpyruvate carboxykinase | ATP + Oxaloacetate -> ADP + CO2 + Phosphoenolpyruvate | cytosol | 4.1.1.49 | FDLLJNEI_02264 | -

Genes: FDLLJNEI_04327, FDLLJNEI_04326, FDLLJNEI_01015, FDLLJNEI_03978, FDLLJNEI_01088, FDLLJNEI_03690, FDLLJNEI_03946, FDLLJNEI_04119, FDLLJNEI_04310, FDLLJNEI_02264